P1_G9 (Mvgnu/glyclact): Phenylalanine, tyrosine and tryptophan biosynthesis
Organism: an organism or community that the file does not name
4 reactions.
The model file names no subsystems; reactions are grouped by the subsystem or pathway that their identifiers have in BiGG, VMH, KEGG or MetaCyc, so a group may be only a fragment of its pathway.

1. C4HP
   3-(4-Hydroxyphenyl)pyruvate + H+ <-> 4-Hydroxyphenylacetaldehyde + CO2  (cytosol)

2. Quinate dehydrogenase  pyrroloquinoline quinone, EC 1.1.5.8, 1.1.99.25
   Pyrroloquinoline-quinone + Quinate <-> 3-Dehydroquinate + Reduced pyrroloquinoline-quinone  (cytosol)

3. Quinate dehydrogenase  NADP
   NADP+ + Quinate <-> 3-Dehydroquinate + H+ + NADPH  (cytosol)

4. SKDH_1
   3-Dehydroshikimate + H+ + NADH -> NAD+ + Shikimate  (cytosol)